Cardiolipin Biosynthesis CL(i-13:0/i-14:0/i-13:0/a-15:0) (SMP0057667, PW058592)

Organism: Homo sapiens
Category: Disease

Description:
Cardiolipin (CL) is an important component of the inner mitochondrial membrane where it constitutes about 20% of the total lipid composition. It is essential for the optimal function of numerous enzymes that are involved in mitochondrial energy metabolism. (Wikipedia) Cardiolipin biosynthesis occurs mainly in the mitochondria, but there also exists an alternative synthesis route for CDP-diacylglycerol that takes place in the endoplasmic reticulum. This second route may supplement this pathway. All membrane-localized enzymes are coloured dark green in the image. First, dihydroxyacetone phosphate (or glycerone phosphate) from glycolysis is used by the cytosolic enzyme glycerol-3-phosphate dehydrogenase [NAD(+)] to synthesize sn-glycerol 3-phosphate. Second, the mitochondrial outer membrane enzyme glycerol-3-phosphate acyltransferase esterifies an acyl-group to the sn-1 position of sn-glycerol 3-phosphate to form 1-acyl-sn-glycerol 3-phosphate (lysophosphatidic acid or LPA). Third, the enzyme 1-acyl-sn-glycerol-3-phosphate acyltransferase converts LPA into phosphatidic acid (PA or 1,2-diacyl-sn-glycerol 3-phosphate) by esterifying an acyl-group to the sn-2 position of the glycerol backbone. PA is then transferred to the inner mitochondrial membrane to continue cardiolipin synthesis. Fourth, magnesium-dependent phosphatidate cytidylyltransferase catalyzes the conversion of PA into CDP-diacylglycerol. Fifth, CDP-diacylglycerol--glycerol-3-phosphate 3-phosphatidyltransferase synthesizes phosphatidylglycerophosphate (PGP). Sixth, phosphatidylglycerophosphatase and protein-tyrosine phosphatase dephosphorylates PGP to form phosphatidylglycerol (PG). Last, cardiolipin synthase catalyzes the synthesis of cardiolipin by transferring a phosphatidyl group from a second CDP-diacylglycerol to PG. It requires a divalent metal cation cofactor. Newly synthesized cardiolipins undergo remodeling, a process carried out by the enzyme tafazzin. A mutated tafazzin gene disrupts this post-synthetic remodeling and causes Barth syndrome (BTHS), an X-linked human disease (PMID: 16973164). BTHS patients seem to lack acyl specificity and consequently, many potential cardiolipin species can exist (PMID: 16226238).

Reactions and transport:
1. NADH + Dihydroxyacetone phosphate + Hydrogen Ion => NAD + Glycerol 3-phosphate; enzyme: Glycerol-3-phosphate dehydrogenase [NAD(+)], cytoplasmic (GPD1)
2. Isotridecanoyl-CoA + Glycerol 3-phosphate => Coenzyme A + LPA(i-13:0/0:0); enzyme: Glycerol-3-phosphate acyltransferase 1, mitochondrial (GPAM)
3. LPA(i-13:0/0:0) + Isotetradecanoyl-CoA => Coenzyme A + PA(i-13:0/i-14:0); enzyme: 1-acyl-sn-glycerol-3-phosphate acyltransferase epsilon (AGPAT5)
4. Cytidine triphosphate + PA(i-13:0/i-14:0) => CDP-DG(i-13:0/i-14:0) + Pyrophosphate; enzyme: Phosphatidate cytidylyltransferase 2 (CDS2); EC 2.7.7.41
5. CDP-DG(i-13:0/i-14:0) + Glycerol 3-phosphate => Cytidine monophosphate + PGP(i-13:0/i-14:0); enzyme: CDP-diacylglycerol--glycerol-3-phosphate 3-phosphatidyltransferase, mitochondrial (PGS1); EC 2.7.8.5
6. Water + PGP(i-13:0/i-14:0) => Phosphate + PG(i-13:0/i-14:0); enzyme: Phosphatidylglycerophosphatase and protein-tyrosine phosphatase 1 (PTPMT1)
7. CDP-DG(i-13:0/a-15:0) + PG(i-13:0/i-14:0) => Cytidine monophosphate + CL(i-13:0/i-14:0/i-13:0/a-15:0); enzyme: Cardiolipin synthase (CRLS1)

Linked pathways:
Glycolysis via Dihydroxyacetone phosphate

Proteins:
Phosphatidate cytidylyltransferase 2 (CDS2, O95674); Cardiolipin synthase (CRLS1, Q9UJA2); CDP-diacylglycerol--glycerol-3-phosphate 3-phosphatidyltransferase, mitochondrial (PGS1, Q32NB8); Glycerol-3-phosphate acyltransferase 1, mitochondrial (GPAM, Q9HCL2); Glycerol-3-phosphate dehydrogenase [NAD(+)], cytoplasmic (GPD1, P21695); Phosphatidylglycerophosphatase and protein-tyrosine phosphatase 1 (PTPMT1, Q8WUK0); 1-acyl-sn-glycerol-3-phosphate acyltransferase epsilon (AGPAT5, Q9NUQ2)

Metabolites:
CDP-DG(i-13:0/a-15:0); CDP-DG(i-13:0/i-14:0); CL(i-13:0/i-14:0/i-13:0/a-15:0); Coenzyme A; Cytidine monophosphate; Cytidine triphosphate; Dihydroxyacetone phosphate; Glycerol 3-phosphate; Hydrogen Ion; Isotetradecanoyl-CoA; Isotridecanoyl-CoA; LPA(i-13:0/0:0); NAD; NADH; PA(i-13:0/i-14:0); PG(i-13:0/i-14:0); PGP(i-13:0/i-14:0); Phosphate; Pyrophosphate; Water

References:
PMID 16678169, PMID 21173190, PMID 22409430, PMID 18238778, PMID 16460752, PMID 24549054, PMID 7772607, PMID 14702039, PMID 17974005